# Nicotinate and nicotinamide metabolism - Idiomarina loihiensis L2TR
KEGG pathway ilo00760
Organism: Idiomarina loihiensis L2TR (Prokaryotes > Bacteria > other Gammaproteobacteria > Idiomarina)
The steps and any description are KEGG's general ones. This genome's genes are matched to them by orthology.
Class: Metabolism > Metabolism of cofactors and vitamins

## NAD biosynthesis, aspartate => quinolinate => NAD (module M00115, complete in this genome)
(1) L-Aspartate => Iminoaspartate. L-Aspartate + Oxygen <=> Iminoaspartate + Hydrogen peroxide (R00481, EC 1.4.3.16). Catalysed by L-aspartate oxidase: nadB (IL0817).
(2) Iminoaspartate => Quinolinate. Quinolinate + 2 H2O + Orthophosphate <=> Iminoaspartate + Glycerone phosphate (R04292, EC 2.5.1.72). Catalysed by quinolinate synthase: nadA (IL1077).
(3) Quinolinate => Nicotinate D-ribonucleotide. Nicotinate D-ribonucleotide + Diphosphate + CO2 <=> Quinolinate + 5-Phospho-alpha-D-ribose 1-diphosphate (R03348, EC 2.4.2.19). Catalysed by nicotinate-nucleotide pyrophosphorylase (carboxylating): nadC (IL0454).
(4) Nicotinate D-ribonucleotide <=> Deamino-NAD+. ATP + Nicotinate D-ribonucleotide <=> Diphosphate + Deamino-NAD+ (R03005, EC 2.7.7.18). Catalysed by nicotinate-nucleotide adenylyltransferase: IL0950.
(5) Deamino-NAD+ => NAD+. ATP + Deamino-NAD+ + L-Glutamine + H2O <=> AMP + Diphosphate + NAD+ + L-Glutamate (R00257, EC 6.3.5.1). Catalysed by NAD+ synthase (glutamine-hydrolysing): IL1186.

## Further reactions
- Succinate semialdehyde => Succinate. Succinate semialdehyde + NAD+ + H2O <=> Succinate + NADH + H+ (R00713, EC 1.2.1.16). Catalysed by succinate-semialdehyde dehydrogenase / glutarate-semialdehyde dehydrogenase: IL1992, IL0072, gabD (IL1407).
- Succinate semialdehyde => Succinate. Succinate semialdehyde + NADP+ + H2O <=> Succinate + NADPH + H+ (R00714, EC 1.2.1.16, 1.2.1.79). Catalysed by succinate-semialdehyde dehydrogenase / glutarate-semialdehyde dehydrogenase: IL1992, IL0072, gabD.
- Nicotinate D-ribonucleotide <=> Nicotinate. Nicotinate D-ribonucleotide + Diphosphate + ADP + Orthophosphate <=> Nicotinate + 5-Phospho-alpha-D-ribose 1-diphosphate + ATP + H2O + H+ (R01724, EC 6.3.4.21). Catalysed by nicotinate phosphoribosyltransferase: pncB (IL0103).
- Nicotinate D-ribonucleotide => Nicotinate D-ribonucleoside. Nicotinate D-ribonucleotide + H2O <=> Nicotinate D-ribonucleoside + Orthophosphate (R03346, EC 3.1.3.5). Catalysed by 5'/3'-nucleotidase: surE (IL0749); 5'-nucleotidase / UDP-sugar diphosphatase: ushA (IL1668).
- Nicotinate D-ribonucleoside <=> Nicotinate. Nicotinate D-ribonucleoside + Orthophosphate <=> Nicotinate + alpha-D-Ribose 1-phosphate + H+ (R02295, EC 2.4.2.1). Catalysed by purine-nucleoside phosphorylase: deoD (IL0174).
- Deamino-NAD+ => Nicotinate D-ribonucleotide. Deamino-NAD+ + H2O <=> AMP + Nicotinate D-ribonucleotide (R03004, EC 3.6.1.22, 3.6.1.9). Catalysed by NAD+ diphosphatase: IL2307; nucleoside triphosphate diphosphatase: mazG (IL0803).
- Nicotinamide => Nicotinate. Nicotinamide + H2O <=> Nicotinate + Ammonia (R01268, EC 3.5.1.19). Catalysed by nicotinamidase/pyrazinamidase: IL0104.
- NAD+ => Nicotinamide D-ribonucleotide. NAD+ + H2O <=> AMP + Nicotinamide D-ribonucleotide (R00103, EC 3.6.1.22, 3.6.1.9). Catalysed by NAD+ diphosphatase: IL2307; nucleoside triphosphate diphosphatase: mazG.
- Nicotinamide D-ribonucleotide <=> NAD+. ATP + Nicotinamide D-ribonucleotide <=> Diphosphate + NAD+ (R00137, EC 2.7.7.18). Catalysed by nicotinate-nucleotide adenylyltransferase: IL0950.
- NAD+ => NADP+. ATP + NAD+ <=> ADP + NADP+ (R00104, EC 2.7.1.23). Catalysed by NAD+ kinase: nadF (IL0988).
- NAD+ <=> NADP+. NADPH + NAD+ <=> NADP+ + NADH (R00112, EC 1.6.1.1). Catalysed by NAD(P) transhydrogenase: udhA (IL0322).
- Nicotinamide D-ribonucleotide => Nicotinate D-ribonucleotide. Nicotinamide D-ribonucleotide + H2O <=> Nicotinate D-ribonucleotide + Ammonia (R02322, EC 3.5.1.42). Catalysed by nicotinamide-nucleotide amidase: cinA (IL0743).
- Nicotinamide D-ribonucleotide => Nicotinamide-beta-riboside. Nicotinamide D-ribonucleotide + H2O <=> Nicotinamide-beta-riboside + Orthophosphate (R02323, EC 3.1.3.5). Catalysed by 5'/3'-nucleotidase: surE; 5'-nucleotidase / UDP-sugar diphosphatase: ushA.
- Nicotinamide-beta-riboside <=> Nicotinamide. Nicotinamide-beta-riboside + Orthophosphate <=> Nicotinamide + alpha-D-Ribose 1-phosphate (R02294, EC 2.4.2.1). Catalysed by purine-nucleoside phosphorylase: deoD.

## Modules complete in this genome
- NAD biosynthesis, aspartate => quinolinate => NAD (M00115)
